AGORA2 Streptococcus pneumoniae SP11 BS70: Inositol phosphate metabolism
Organism: Streptococcus pneumoniae SP11 BS70
3 reactions and 1 gene.

1. Myo-Inositol 1-Phosphatase (MI1PP), EC 3.1.3.25
   H2O + 1D-myo-inositol 1-phosphate(2-) => myo-inositol + phosphate  (cytosol)
   Genes: CGSSP11BS70_RS17045

2. Myo-Inositol 3-Phosphatase (MI3PP), EC 3.1.3.25
   H2O + 1D-myo-inositol 3-phosphate(2-) => myo-inositol + phosphate  (cytosol)
   Genes: CGSSP11BS70_RS17045

3. Myo-Inositol 4-Phosphatase (MI4PP), EC 3.1.3.25
   H2O + 1D-myo-inositol 4-phosphate(2-) => myo-inositol + phosphate  (cytosol)
   Genes: CGSSP11BS70_RS17045